One subsystem of blankName (saracardoso/Metabolic_Models), a genome-scale metabolic model of Homo sapiens: 76 reactions and 13 genes.

1. MAR07373, EC 3.2.1.51
   H2O + keratan sulfate I => 6-deoxy-L-galactose + keratan sulfate I, degradation product 1  (extracellular)
   Genes: FUCA2 or FUCA1

2. MAR07375, EC 3.2.1.51
   H2O + keratan sulfate I => 6-deoxy-L-galactose + keratan sulfate I, degradation product 1  (lysosome)
   Genes: FUCA2 or FUCA1

3. MAR07376, EC 3.5.1.26
   H2O + keratan sulfate I, degradation product 1 => [protein]-L-asparagine + keratan sulfate I, degradation product 2  (lysosome)
   Genes: AGA

4. MAR07377, EC 3.2.1.96
   H2O + keratan sulfate I, degradation product 2 => keratan sulfate I, degradation product 3 + N-acetylglucosamine  (lysosome)
   Genes: ENGASE

5. MAR07378, EC 3.1.6.4, 3.2.1.18, 3.2.1.23, 3.4.16.5
   H2O + keratan sulfate I, degradation product 3 => keratan sulfate I, degradation product 4 + N-acetylneuraminate  (lysosome)
   Genes: CTSA and GALNS and GLB1 and NEU1

6. MAR07379, EC 3.1.6.4, 3.2.1.18, 3.2.1.23, 3.4.16.5
   H2O + keratan sulfate I, degradation product 4 => H+ + keratan sulfate I, degradation product 5 + sulfate  (lysosome)
   Genes: CTSA and GALNS and GLB1 and NEU1

7. MAR07380, EC 3.1.6.4, 3.2.1.18, 3.2.1.23, 3.4.16.5
   2 H2O + keratan sulfate I, degradation product 5 => 2 galactose + keratan sulfate I, degradation product 6  (lysosome)
   Genes: CTSA and GALNS and GLB1 and NEU1

8. MAR07381, EC 3.1.6.14
   H2O + keratan sulfate I, degradation product 6 => H+ + keratan sulfate I, degradation product 7 + sulfate  (lysosome)
   Genes: GNS

9. MAR07383, EC 3.2.1.52
   2 H2O + keratan sulfate I, degradation product 7 => keratan sulfate I, degradation product 8 + 2 N-acetylglucosamine  (lysosome)
   Genes: HEXB or HEXD or HEXA

10. MAR07384, EC 3.1.6.4, 3.2.1.18, 3.2.1.23, 3.4.16.5
   H2O + keratan sulfate I, degradation product 8 => galactose + keratan sulfate I, degradation product 9  (lysosome)
   Genes: CTSA and GALNS and GLB1 and NEU1

11. MAR07385, EC 3.1.6.14
   H2O + keratan sulfate I, degradation product 9 => H+ + keratan sulfate I, degradation product 10 + sulfate  (lysosome)
   Genes: GNS

12. MAR07386, EC 3.2.1.52
   H2O + keratan sulfate I, degradation product 10 => keratan sulfate I, degradation product 11 + N-acetylglucosamine  (lysosome)
   Genes: HEXB or HEXD or HEXA

13. MAR07388, EC 3.1.6.4, 3.2.1.18, 3.2.1.23, 3.4.16.5
   H2O + keratan sulfate I, degradation product 11 => galactose + keratan sulfate I, degradation product 12  (lysosome)
   Genes: CTSA and GALNS and GLB1 and NEU1

14. MAR07389, EC 3.1.6.14
   H2O + keratan sulfate I, degradation product 12 => H+ + keratan sulfate I, degradation product 13 + sulfate  (lysosome)
   Genes: GNS

15. MAR07390, EC 3.2.1.52
   H2O + keratan sulfate I, degradation product 13 => keratan sulfate I, degradation product 14 + N-acetylglucosamine  (lysosome)
   Genes: HEXB or HEXD or HEXA

16. MAR07392, EC 3.1.6.4, 3.2.1.18, 3.2.1.23, 3.4.16.5
   H2O + keratan sulfate I, degradation product 14 => galactose + keratan sulfate I, degradation product 15  (lysosome)
   Genes: CTSA and GALNS and GLB1 and NEU1

17. MAR07393, EC 3.1.6.14
   H2O + keratan sulfate I, degradation product 15 => H+ + keratan sulfate I, degradation product 16 + sulfate  (lysosome)
   Genes: GNS

18. MAR07394, EC 3.2.1.52
   H2O + keratan sulfate I, degradation product 16 => keratan sulfate I, degradation product 17 + N-acetylglucosamine  (lysosome)
   Genes: HEXB or HEXD or HEXA

19. MAR07396, EC 3.1.6.4, 3.2.1.18, 3.2.1.23, 3.4.16.5
   H2O + keratan sulfate I, degradation product 17 => galactose + keratan sulfate I, degradation product 18  (lysosome)
   Genes: CTSA and GALNS and GLB1 and NEU1

20. MAR07397, EC 3.1.6.14
   H2O + keratan sulfate I, degradation product 18 => H+ + keratan sulfate I, degradation product 19 + sulfate  (lysosome)
   Genes: GNS

21. MAR07399, EC 3.2.1.52
   H2O + keratan sulfate I, degradation product 19 => keratan sulfate I, degradation product 20 + N-acetylglucosamine  (lysosome)
   Genes: HEXB or HEXD or HEXA

22. MAR07400, EC 3.1.6.4, 3.2.1.18, 3.2.1.23, 3.4.16.5
   H2O + keratan sulfate I, degradation product 20 => galactose + keratan sulfate I, degradation product 21  (lysosome)
   Genes: CTSA and GALNS and GLB1 and NEU1

23. MAR07401, EC 3.1.6.14
   H2O + keratan sulfate I, degradation product 21 => H+ + keratan sulfate I, degradation product 22 + sulfate  (lysosome)
   Genes: GNS

24. MAR07402, EC 3.2.1.52
   H2O + keratan sulfate I, degradation product 22 => keratan sulfate I, degradation product 23 + N-acetylglucosamine  (lysosome)
   Genes: HEXB or HEXD or HEXA

25. MAR07404, EC 3.1.6.4, 3.2.1.18, 3.2.1.23, 3.4.16.5
   H2O + keratan sulfate I, degradation product 23 => galactose + keratan sulfate I, degradation product 24  (lysosome)
   Genes: CTSA and GALNS and GLB1 and NEU1

26. MAR07405, EC 3.1.6.14
   H2O + keratan sulfate I, degradation product 24 => H+ + keratan sulfate I, degradation product 25 + sulfate  (lysosome)
   Genes: GNS

27. MAR07406, EC 3.2.1.52
   H2O + keratan sulfate I, degradation product 25 => keratan sulfate I, degradation product 26 + N-acetylglucosamine  (lysosome)
   Genes: HEXB or HEXD or HEXA

28. MAR07408, EC 3.1.6.4, 3.2.1.18, 3.2.1.23, 3.4.16.5
   H2O + keratan sulfate I, degradation product 26 => galactose + keratan sulfate I, degradation product 27  (lysosome)
   Genes: CTSA and GALNS and GLB1 and NEU1

29. MAR07409, EC 3.1.6.14
   H2O + keratan sulfate I, degradation product 27 => H+ + keratan sulfate I, degradation product 28 + sulfate  (lysosome)
   Genes: GNS

30. MAR07410, EC 3.2.1.52
   H2O + keratan sulfate I, degradation product 28 => keratan sulfate I, degradation product 29 + N-acetylglucosamine  (lysosome)
   Genes: HEXB or HEXD or HEXA

31. MAR07412, EC 3.1.6.4, 3.2.1.18, 3.2.1.23, 3.4.16.5
   H2O + keratan sulfate I, degradation product 29 => galactose + keratan sulfate I, degradation product 30  (lysosome)
   Genes: CTSA and GALNS and GLB1 and NEU1

32. MAR07413, EC 3.1.6.14
   H2O + keratan sulfate I, degradation product 30 => H+ + keratan sulfate I, degradation product 31 + sulfate  (lysosome)
   Genes: GNS

33. MAR07414, EC 3.2.1.52
   H2O + keratan sulfate I, degradation product 31 => keratan sulfate I, degradation product 32 + N-acetylglucosamine  (lysosome)
   Genes: HEXB or HEXD or HEXA

34. MAR07416, EC 3.1.6.4, 3.2.1.18, 3.2.1.23, 3.4.16.5
   H2O + keratan sulfate I, degradation product 32 => galactose + keratan sulfate I, degradation product 33  (lysosome)
   Genes: CTSA and GALNS and GLB1 and NEU1

35. MAR07417, EC 3.1.6.14
   H2O + keratan sulfate I, degradation product 33 => H+ + keratan sulfate I, degradation product 34 + sulfate  (lysosome)
   Genes: GNS

36. MAR07419, EC 3.2.1.52
   H2O + keratan sulfate I, degradation product 34 => keratan sulfate I, degradation product 35 + N-acetylglucosamine  (lysosome)
   Genes: HEXB or HEXD or HEXA

37. MAR07420, EC 3.1.6.4, 3.2.1.18, 3.2.1.23, 3.4.16.5
   H2O + keratan sulfate I, degradation product 35 => galactose + keratan sulfate I, degradation product 36  (lysosome)
   Genes: CTSA and GALNS and GLB1 and NEU1

38. MAR07421, EC 3.1.6.14
   H2O + keratan sulfate I, degradation product 36 => H+ + keratan sulfate I, degradation product 37 + sulfate  (lysosome)
   Genes: GNS

39. MAR07422, EC 3.2.1.52
   H2O + keratan sulfate I, degradation product 37 => keratan sulfate I, degradation product 38 + N-acetylglucosamine  (lysosome)
   Genes: HEXB or HEXD or HEXA

40. MAR07424, EC 3.1.6.4, 3.2.1.18, 3.2.1.23, 3.4.16.5
   H2O + keratan sulfate I, degradation product 38 => galactose + keratan sulfate I, degradation product 39  (lysosome)
   Genes: CTSA and GALNS and GLB1 and NEU1

41. MAR07425, EC 3.2.1.52
   H2O + keratan sulfate I, degradation product 39 => keratan sulfate I, degradation product 40 + N-acetylglucosamine  (lysosome)
   Genes: HEXB or HEXD or HEXA

42. MAR07426, EC 3.1.6.4, 3.2.1.18, 3.2.1.23, 3.4.16.5
   H2O + keratan sulfate I, degradation product 40 => galactose + keratan sulfate I, degradation product 41  (lysosome)
   Genes: CTSA and GALNS and GLB1 and NEU1

43. MAR07427, EC 3.2.1.52
   H2O + keratan sulfate I, degradation product 41 => (alpha-D-mannosyl)2-beta-D-mannosyl-N-acetylglucosamine + N-acetylglucosamine  (lysosome)
   Genes: HEXB or HEXD or HEXA

44. MAR07423, EC 3.2.1.52
   2 H2O + keratan sulfate I, degradation product 36 => H+ + keratan sulfate I, degradation product 38 + N-acetylglucosamine + sulfate  (lysosome)
   Genes: HEXB or HEXD or HEXA

45. MAR07418, EC 3.2.1.52
   2 H2O + keratan sulfate I, degradation product 33 => H+ + keratan sulfate I, degradation product 35 + N-acetylglucosamine + sulfate  (lysosome)
   Genes: HEXB or HEXD or HEXA

46. MAR07415, EC 3.2.1.52
   2 H2O + keratan sulfate I, degradation product 30 => H+ + keratan sulfate I, degradation product 32 + N-acetylglucosamine + sulfate  (lysosome)
   Genes: HEXB or HEXD or HEXA

47. MAR07411, EC 3.2.1.52
   2 H2O + keratan sulfate I, degradation product 27 => H+ + keratan sulfate I, degradation product 29 + N-acetylglucosamine + sulfate  (lysosome)
   Genes: HEXB or HEXD or HEXA

48. MAR07407, EC 3.2.1.52
   2 H2O + keratan sulfate I, degradation product 24 => H+ + keratan sulfate I, degradation product 26 + N-acetylglucosamine + sulfate  (lysosome)
   Genes: HEXB or HEXD or HEXA

49. MAR07403, EC 3.2.1.52
   2 H2O + keratan sulfate I, degradation product 21 => H+ + keratan sulfate I, degradation product 23 + N-acetylglucosamine + sulfate  (lysosome)
   Genes: HEXB or HEXD or HEXA

50. MAR07398, EC 3.2.1.52
   2 H2O + keratan sulfate I, degradation product 18 => H+ + keratan sulfate I, degradation product 20 + N-acetylglucosamine + sulfate  (lysosome)
   Genes: HEXB or HEXD or HEXA

51. MAR07395, EC 3.2.1.52
   2 H2O + keratan sulfate I, degradation product 15 => H+ + keratan sulfate I, degradation product 17 + N-acetylglucosamine + sulfate  (lysosome)
   Genes: HEXB or HEXD or HEXA

52. MAR07391, EC 3.2.1.52
   2 H2O + keratan sulfate I, degradation product 12 => H+ + keratan sulfate I, degradation product 14 + N-acetylglucosamine + sulfate  (lysosome)
   Genes: HEXB or HEXD or HEXA

53. MAR07387, EC 3.2.1.52
   2 H2O + keratan sulfate I, degradation product 9 => H+ + keratan sulfate I, degradation product 11 + N-acetylglucosamine + sulfate  (lysosome)
   Genes: HEXB or HEXD or HEXA

54. MAR07382, EC 3.2.1.52
   3 H2O + keratan sulfate I, degradation product 6 => H+ + keratan sulfate I, degradation product 8 + 2 N-acetylglucosamine + sulfate  (lysosome)
   Genes: HEXB or HEXD or HEXA

55. MAR07455, EC 3.1.6.4, 3.2.1.18, 3.2.1.23, 3.4.16.5
   H2O + keratan sulfate II (core 2-linked) => keratan sulfate II (core 2-linked), degradation product 1 + N-acetylneuraminate  (lysosome)
   Genes: CTSA and GALNS and GLB1 and NEU1

56. MAR07456, EC 3.1.6.4, 3.2.1.18, 3.2.1.23, 3.4.16.5
   H2O + keratan sulfate II (core 2-linked), degradation product 1 => H+ + keratan sulfate II (core 2-linked), degradation product 2 + sulfate  (lysosome)
   Genes: CTSA and GALNS and GLB1 and NEU1

57. MAR07457, EC 3.1.6.4, 3.2.1.18, 3.2.1.23, 3.4.16.5
   2 H2O + keratan sulfate II (core 2-linked), degradation product 2 => 2 galactose + keratan sulfate II (core 2-linked), degradation product 3  (lysosome)
   Genes: CTSA and GALNS and GLB1 and NEU1

58. MAR07458, EC 3.1.6.14
   H2O + keratan sulfate II (core 2-linked), degradation product 3 => H+ + keratan sulfate II (core 2-linked), degradation product 4 + sulfate  (lysosome)
   Genes: GNS

59. MAR07460, EC 3.2.1.52
   H2O + keratan sulfate II (core 2-linked), degradation product 4 => keratan sulfate II (core 2-linked), degradation product 5 + N-acetylglucosamine  (lysosome)
   Genes: HEXB or HEXD or HEXA

60. MAR07461, EC 3.1.6.4, 3.2.1.18, 3.2.1.23, 3.4.16.5
   H2O + keratan sulfate II (core 2-linked), degradation product 5 => galactose + keratan sulfate II (core 2-linked), degradation product 6  (lysosome)
   Genes: CTSA and GALNS and GLB1 and NEU1

61. MAR07462, EC 3.2.1.52
   2 H2O + keratan sulfate II (core 2-linked), degradation product 6 => H+ + keratan sulfate II (core 2-linked), degradation product 8 + N-acetylglucosamine + sulfate  (lysosome)
   Genes: HEXB or HEXD or HEXA

62. MAR07465, EC 3.1.6.4, 3.2.1.18, 3.2.1.23, 3.4.16.5
   H2O + keratan sulfate II (core 2-linked), degradation product 8 => galactose + keratan sulfate II (core 2-linked), degradation product 9  (lysosome)
   Genes: CTSA and GALNS and GLB1 and NEU1

63. MAR07466, EC 3.2.1.52
   H2O + keratan sulfate II (core 2-linked), degradation product 9 => F1alpha + N-acetylglucosamine  (lysosome)
   Genes: HEXB or HEXD or HEXA

64. MAR07467, EC 3.1.6.4, 3.2.1.18, 3.2.1.23, 3.4.16.5
   F1alpha + H2O => core 6 + galactose  (lysosome)
   Genes: CTSA and GALNS and GLB1 and NEU1

65. MAR07468
   core 6 + H2O => N-acetylglucosamine + Tn-antigen  (lysosome)

66. MAR07469, EC 3.2.1.49
   H+ + Tn-antigen + UDP => [protein]-L-serine + UDP-N-acetyl-D-galactosamine  (lysosome)
   Genes: NAGA Closed in the default model.

67. N-Acetylgalactosaminidase, Alpha-, EC 3.2.1.49
   H+ + Tn-antigen + UDP => UDP-N-acetyl-D-galactosamine + Protein-Linked Serine Or Threonine Residue (O-Glycosylation Site)  (lysosome)
   Genes: NAGA
   Evidence: PMID 2174888, 2551294

68. MAR07463, EC 3.1.6.14
   H2O + keratan sulfate II (core 2-linked), degradation product 6 => H+ + keratan sulfate II (core 2-linked), degradation product 7 + sulfate  (lysosome)
   Genes: GNS

69. MAR07464, EC 3.2.1.52
   H2O + keratan sulfate II (core 2-linked), degradation product 7 => keratan sulfate II (core 2-linked), degradation product 8 + N-acetylglucosamine  (lysosome)
   Genes: HEXB or HEXD or HEXA

70. MAR07459, EC 3.2.1.52
   2 H2O + keratan sulfate II (core 2-linked), degradation product 3 => H+ + keratan sulfate II (core 2-linked), degradation product 5 + N-acetylglucosamine + sulfate  (lysosome)
   Genes: HEXB or HEXD or HEXA

71. MAR07484, EC 3.1.6.4, 3.2.1.18, 3.2.1.23, 3.4.16.5
   H2O + keratan sulfate II (core 4-linked) => keratan sulfate II (core 4-linked), degradation product 1 + N-acetylneuraminate  (lysosome)
   Genes: CTSA and GALNS and GLB1 and NEU1

72. MAR07485, EC 3.1.6.4, 3.2.1.18, 3.2.1.23, 3.4.16.5
   H2O + keratan sulfate II (core 4-linked), degradation product 1 => H+ + keratan sulfate II (core 4-linked), degradation product 2 + sulfate  (lysosome)
   Genes: CTSA and GALNS and GLB1 and NEU1

73. MAR07486, EC 3.1.6.4, 3.2.1.18, 3.2.1.23, 3.4.16.5
   2 H2O + keratan sulfate II (core 4-linked), degradation product 2 => 2 galactose + keratan sulfate II (core 4-linked), degradation product 3  (lysosome)
   Genes: CTSA and GALNS and GLB1 and NEU1

74. MAR07487, EC 3.1.6.14
   H2O + keratan sulfate II (core 4-linked), degradation product 3 => H+ + keratan sulfate II (core 4-linked), degradation product 4 + sulfate  (lysosome)
   Genes: GNS

75. MAR07489, EC 3.2.1.52
   2 H2O + keratan sulfate II (core 4-linked), degradation product 4 => keratan sulfate II (core 2-linked), degradation product 5 + 2 N-acetylglucosamine  (lysosome)
   Genes: HEXB or HEXD or HEXA

76. MAR07488, EC 3.2.1.52
   3 H2O + keratan sulfate II (core 4-linked), degradation product 3 => H+ + keratan sulfate II (core 2-linked), degradation product 5 + 2 N-acetylglucosamine + sulfate  (lysosome)
   Genes: HEXB or HEXD or HEXA

Genes: FUCA2, FUCA1, AGA, ENGASE, CTSA, GALNS, GLB1, NEU1, GNS, HEXB, HEXD, HEXA, NAGA

Subsystem: Keratan sulfate degradation